pentose phosphate pathway (non-oxidative branch) in an organism or community that the file does not name
Subsystem of bin_038 (David-Lee86/min-com-choc), a genome-scale metabolic model of an organism or community that the file does not name. It holds 5 reactions and 9 genes.

1. D-Ribose-5-phosphate ketol-isomerase
   D-ribose 5-phosphate <=> D-ribulose 5-phosphate  (cytosol)

2. D-Ribulose-5-phosphate 3-epimerase
   D-ribulose 5-phosphate <=> D-xylulose 5-phosphate  (cytosol)
   Genes: bin_038_contig44_95975_96631_-

3. Sedoheptulose-7-phosphate:D-glyceraldehyde-3-phosphate
   D-sedoheptulose 7-phosphate + D-glyceraldehyde 3-phosphate <=> D-ribose 5-phosphate + D-xylulose 5-phosphate  (cytosol)
   Genes: (bin_038_contig6_290571_291899_+) or (bin_038_contig2_252130_253074_+) or (bin_038_contig25_65042_67033_+) or (bin_038_contig6_289895_290380_+) or (bin_038_contig2_251307_252137_+)

4. D-Fructose 6-phosphate:D-glyceraldehyde-3-phosphate glycolaldehyde transferase
   D-erythrose 4-phosphate + D-xylulose 5-phosphate <=> β-D-fructofuranose 6-phosphate + D-glyceraldehyde 3-phosphate  (cytosol)
   Genes: (bin_038_contig6_290571_291899_+) or (bin_038_contig2_252130_253074_+) or (bin_038_contig25_65042_67033_+) or (bin_038_contig6_289895_290380_+) or (bin_038_contig2_251307_252137_+)

5. Sedoheptulose-7-phosphate:D-glyceraldehyde-3-phosphate
   D-sedoheptulose 7-phosphate + D-glyceraldehyde 3-phosphate <=> β-D-fructofuranose 6-phosphate + D-erythrose 4-phosphate  (cytosol)
   Genes: (bin_038_contig25_64255_64998_+) or (bin_038_contig25_63977_64258_+) or (bin_038_contig41_114000_114713_+)

Genes: bin_038_contig44_95975_96631_-, bin_038_contig6_290571_291899_+, bin_038_contig2_252130_253074_+, bin_038_contig25_65042_67033_+, bin_038_contig6_289895_290380_+, bin_038_contig2_251307_252137_+, bin_038_contig25_64255_64998_+, bin_038_contig25_63977_64258_+, bin_038_contig41_114000_114713_+